Pathway: Metabolic pathways - Neisseria lisongii (part 1 of 5)
KEGG pathway nls01100
Organism: Neisseria lisongii (Prokaryotes > Bacteria > Betaproteobacteria > Neisseria)
Derived from the reference map by orthology, which does not show that the pathway is active here.
Class: Pathway map

## Fatty acid biosynthesis, elongation (module M00083, complete in this genome)
1. Acetyl-[acyl-carrier protein] + Malonyl-[acyl-carrier protein] <=> Acetoacetyl-[acp]. Acetyl-[acyl-carrier protein] + Malonyl-[acyl-carrier protein] <=> Acetoacetyl-[acp] + CO2 + Acyl-carrier protein (R04355, EC 2.3.1.179, 2.3.1.41). Catalysed by 3-oxoacyl-[acyl-carrier-protein] synthase I: PJU73_02680; 3-oxoacyl-[acyl-carrier-protein] synthase II: PJU73_02695, fabF (PJU73_06545).
2. Acetoacetyl-[acp] <=> (3R)-3-Hydroxybutanoyl-[acyl-carrier protein]. (3R)-3-Hydroxybutanoyl-[acyl-carrier protein] + NADP+ <=> Acetoacetyl-[acp] + NADPH + H+ (R04533, EC 1.1.1.100). Catalysed by 3-oxoacyl-[acyl-carrier protein] reductase: fabG (PJU73_02690), fabG (PJU73_09495).
3. (3R)-3-Hydroxybutanoyl-[acyl-carrier protein] <=> But-2-enoyl-[acyl-carrier protein]. (3R)-3-Hydroxybutanoyl-[acyl-carrier protein] <=> But-2-enoyl-[acyl-carrier protein] + H2O (R04428, EC 4.2.1.59). Catalysed by 3-hydroxyacyl-[acyl-carrier-protein] dehydratase: fabZ (PJU73_07625).
4. But-2-enoyl-[acyl-carrier protein] <=> Butyryl-[acp]. Butyryl-[acp] + NAD+ <=> But-2-enoyl-[acyl-carrier protein] + NADH + H+ (R04429, EC 1.3.1.9). Catalysed by enoyl-[acyl-carrier protein] reductase I: fabI (PJU73_09125). Alternatively: Butyryl-[acp] + NADP+ <=> But-2-enoyl-[acyl-carrier protein] + NADPH + H+ (R04430, EC 1.3.1.10). Catalysed by enoyl-[acyl-carrier protein] reductase I: fabI.
5. Butyryl-[acp] + Malonyl-[acyl-carrier protein] <=> 3-Oxohexanoyl-[acp]. Butyryl-[acp] + Malonyl-[acyl-carrier protein] <=> 3-Oxohexanoyl-[acp] + CO2 + Acyl-carrier protein (R04952, EC 2.3.1.179, 2.3.1.41). Catalysed by 3-oxoacyl-[acyl-carrier-protein] synthase I: PJU73_02680; 3-oxoacyl-[acyl-carrier-protein] synthase II: PJU73_02695, fabF.
6. 3-Oxohexanoyl-[acp] <=> (3R)-3-Hydroxyhexanoyl-[acyl-carrier protein]. (3R)-3-Hydroxyhexanoyl-[acyl-carrier protein] + NADP+ <=> 3-Oxohexanoyl-[acp] + NADPH + H+ (R04953, EC 1.1.1.100). Catalysed by 3-oxoacyl-[acyl-carrier protein] reductase: fabG.
7. (3R)-3-Hydroxyhexanoyl-[acyl-carrier protein] <=> trans-Hex-2-enoyl-[acp]. (3R)-3-Hydroxyhexanoyl-[acyl-carrier protein] <=> trans-Hex-2-enoyl-[acp] + H2O (R04954, EC 4.2.1.59). Catalysed by 3-hydroxyacyl-[acyl-carrier-protein] dehydratase: fabZ.
8. trans-Hex-2-enoyl-[acp] <=> Hexanoyl-[acp]. Hexanoyl-[acp] + NAD+ <=> trans-Hex-2-enoyl-[acp] + NADH + H+ (R04955, EC 1.3.1.9). Catalysed by enoyl-[acyl-carrier protein] reductase I: fabI. Alternatively: Hexanoyl-[acp] + NADP+ <=> trans-Hex-2-enoyl-[acp] + NADPH + H+ (R04956, EC 1.3.1.10). Catalysed by enoyl-[acyl-carrier protein] reductase I: fabI.
9. Hexanoyl-[acp] + Malonyl-[acyl-carrier protein] <=> 3-Oxooctanoyl-[acp]. Hexanoyl-[acp] + Malonyl-[acyl-carrier protein] <=> 3-Oxooctanoyl-[acp] + CO2 + Acyl-carrier protein (R04957, EC 2.3.1.179, 2.3.1.41). Catalysed by 3-oxoacyl-[acyl-carrier-protein] synthase I: PJU73_02680; 3-oxoacyl-[acyl-carrier-protein] synthase II: PJU73_02695, fabF.
10. 3-Oxooctanoyl-[acp] <=> (3R)-3-Hydroxyoctanoyl-[acyl-carrier protein]. (3R)-3-Hydroxyoctanoyl-[acyl-carrier protein] + NADP+ <=> 3-Oxooctanoyl-[acp] + NADPH + H+ (R04536, EC 1.1.1.100). Catalysed by 3-oxoacyl-[acyl-carrier protein] reductase: fabG.
11. (3R)-3-Hydroxyoctanoyl-[acyl-carrier protein] <=> trans-Oct-2-enoyl-[acp]. (3R)-3-Hydroxyoctanoyl-[acyl-carrier protein] <=> trans-Oct-2-enoyl-[acp] + H2O (R04537, EC 4.2.1.59). Catalysed by 3-hydroxyacyl-[acyl-carrier-protein] dehydratase: fabZ.
12. trans-Oct-2-enoyl-[acp] <=> Octanoyl-[acp]. Octanoyl-[acp] + NAD+ <=> trans-Oct-2-enoyl-[acp] + NADH + H+ (R04958, EC 1.3.1.9). Catalysed by enoyl-[acyl-carrier protein] reductase I: fabI. Alternatively: Octanoyl-[acp] + NADP+ <=> trans-Oct-2-enoyl-[acp] + NADPH + H+ (R04959, EC 1.3.1.10). Catalysed by enoyl-[acyl-carrier protein] reductase I: fabI.
13. Octanoyl-[acp] + Malonyl-[acyl-carrier protein] <=> 3-Oxodecanoyl-[acp]. Octanoyl-[acp] + Malonyl-[acyl-carrier protein] <=> 3-Oxodecanoyl-[acp] + CO2 + Acyl-carrier protein (R04960, EC 2.3.1.179, 2.3.1.41). Catalysed by 3-oxoacyl-[acyl-carrier-protein] synthase I: PJU73_02680; 3-oxoacyl-[acyl-carrier-protein] synthase II: PJU73_02695, fabF.
14. 3-Oxodecanoyl-[acp] <=> (3R)-3-Hydroxydecanoyl-[acyl-carrier protein]. (3R)-3-Hydroxydecanoyl-[acyl-carrier protein] + NADP+ <=> 3-Oxodecanoyl-[acp] + NADPH (R04534, EC 1.1.1.100). Catalysed by 3-oxoacyl-[acyl-carrier protein] reductase: fabG.
15. (3R)-3-Hydroxydecanoyl-[acyl-carrier protein] <=> trans-Dec-2-enoyl-[acp]. (3R)-3-Hydroxydecanoyl-[acyl-carrier protein] <=> trans-Dec-2-enoyl-[acp] + H2O (R04535, EC 4.2.1.59). Catalysed by 3-hydroxyacyl-[acyl-carrier-protein] dehydratase: fabZ.
16. trans-Dec-2-enoyl-[acp] <=> Decanoyl-[acp]. Decanoyl-[acp] + NAD+ <=> trans-Dec-2-enoyl-[acp] + NADH + H+ (R04961, EC 1.3.1.9). Catalysed by enoyl-[acyl-carrier protein] reductase I: fabI. Alternatively: Decanoyl-[acp] + NADP+ <=> trans-Dec-2-enoyl-[acp] + NADPH + H+ (R04962, EC 1.3.1.10). Catalysed by enoyl-[acyl-carrier protein] reductase I: fabI.
17. Decanoyl-[acp] + Malonyl-[acyl-carrier protein] <=> 3-Oxododecanoyl-[acp]. Decanoyl-[acp] + Malonyl-[acyl-carrier protein] <=> 3-Oxododecanoyl-[acp] + CO2 + Acyl-carrier protein (R04963, EC 2.3.1.179, 2.3.1.41). Catalysed by 3-oxoacyl-[acyl-carrier-protein] synthase I: PJU73_02680; 3-oxoacyl-[acyl-carrier-protein] synthase II: PJU73_02695, fabF.
18. 3-Oxododecanoyl-[acp] <=> (3R)-3-Hydroxydodecanoyl-[acyl-carrier protein]. (3R)-3-Hydroxydodecanoyl-[acyl-carrier protein] + NADP+ <=> 3-Oxododecanoyl-[acp] + NADPH + H+ (R04964, EC 1.1.1.100). Catalysed by 3-oxoacyl-[acyl-carrier protein] reductase: fabG.
19. (3R)-3-Hydroxydodecanoyl-[acyl-carrier protein] <=> trans-Dodec-2-enoyl-[acp]. (3R)-3-Hydroxydodecanoyl-[acyl-carrier protein] <=> trans-Dodec-2-enoyl-[acp] + H2O (R04965, EC 4.2.1.59). Catalysed by 3-hydroxyacyl-[acyl-carrier-protein] dehydratase: fabZ.
20. trans-Dodec-2-enoyl-[acp] <=> Dodecanoyl-[acyl-carrier protein]. Dodecanoyl-[acyl-carrier protein] + NAD+ <=> trans-Dodec-2-enoyl-[acp] + NADH + H+ (R04724, EC 1.3.1.9). Catalysed by enoyl-[acyl-carrier protein] reductase I: fabI. Alternatively: Dodecanoyl-[acyl-carrier protein] + NADP+ <=> trans-Dodec-2-enoyl-[acp] + NADPH + H+ (R04725, EC 1.3.1.10). Catalysed by enoyl-[acyl-carrier protein] reductase I: fabI.
21. Dodecanoyl-[acyl-carrier protein] + Malonyl-[acyl-carrier protein] <=> 3-Oxotetradecanoyl-[acp]. Dodecanoyl-[acyl-carrier protein] + Malonyl-[acyl-carrier protein] <=> 3-Oxotetradecanoyl-[acp] + CO2 + Acyl-carrier protein (R04726, EC 2.3.1.179, 2.3.1.41). Catalysed by 3-oxoacyl-[acyl-carrier-protein] synthase I: PJU73_02680; 3-oxoacyl-[acyl-carrier-protein] synthase II: PJU73_02695, fabF.
22. 3-Oxotetradecanoyl-[acp] <=> (3R)-3-Hydroxytetradecanoyl-[acyl-carrier protein]. (3R)-3-Hydroxytetradecanoyl-[acyl-carrier protein] + NADP+ <=> 3-Oxotetradecanoyl-[acp] + NADPH + H+ (R04566, EC 1.1.1.100). Catalysed by 3-oxoacyl-[acyl-carrier protein] reductase: fabG.
23. (3R)-3-Hydroxytetradecanoyl-[acyl-carrier protein] <=> trans-Tetradec-2-enoyl-[acp]. (3R)-3-Hydroxytetradecanoyl-[acyl-carrier protein] <=> trans-Tetradec-2-enoyl-[acp] + H2O (R04568, EC 4.2.1.59). Catalysed by 3-hydroxyacyl-[acyl-carrier-protein] dehydratase: fabZ.
24. trans-Tetradec-2-enoyl-[acp] <=> Tetradecanoyl-[acp]. Tetradecanoyl-[acp] + NAD+ <=> trans-Tetradec-2-enoyl-[acp] + NADH + H+ (R04966, EC 1.3.1.9). Catalysed by enoyl-[acyl-carrier protein] reductase I: fabI. Alternatively: Tetradecanoyl-[acp] + NADP+ <=> trans-Tetradec-2-enoyl-[acp] + NADPH + H+ (R04967, EC 1.3.1.10). Catalysed by enoyl-[acyl-carrier protein] reductase I: fabI.
25. Tetradecanoyl-[acp] + Malonyl-[acyl-carrier protein] <=> 3-Oxohexadecanoyl-[acp]. Tetradecanoyl-[acp] + Malonyl-[acyl-carrier protein] <=> 3-Oxohexadecanoyl-[acp] + CO2 + Acyl-carrier protein (R04968, EC 2.3.1.179, 2.3.1.41). Catalysed by 3-oxoacyl-[acyl-carrier-protein] synthase I: PJU73_02680; 3-oxoacyl-[acyl-carrier-protein] synthase II: PJU73_02695, fabF.
26. 3-Oxohexadecanoyl-[acp] <=> (3R)-3-Hydroxypalmitoyl-[acyl-carrier protein]. (3R)-3-Hydroxypalmitoyl-[acyl-carrier protein] + NADP+ <=> 3-Oxohexadecanoyl-[acp] + NADPH + H+ (R04543, EC 1.1.1.100). Catalysed by 3-oxoacyl-[acyl-carrier protein] reductase: fabG.
27. (3R)-3-Hydroxypalmitoyl-[acyl-carrier protein] <=> trans-Hexadec-2-enoyl-[acp]. (3R)-3-Hydroxypalmitoyl-[acyl-carrier protein] <=> trans-Hexadec-2-enoyl-[acp] + H2O (R04544, EC 4.2.1.59). Catalysed by 3-hydroxyacyl-[acyl-carrier-protein] dehydratase: fabZ.
28. trans-Hexadec-2-enoyl-[acp] <=> Hexadecanoyl-[acp]. Hexadecanoyl-[acp] + NAD+ <=> trans-Hexadec-2-enoyl-[acp] + NADH + H+ (R04969, EC 1.3.1.9). Catalysed by enoyl-[acyl-carrier protein] reductase I: fabI. Alternatively: Hexadecanoyl-[acp] + NADP+ <=> trans-Hexadec-2-enoyl-[acp] + NADPH + H+ (R04970, EC 1.3.1.10). Catalysed by enoyl-[acyl-carrier protein] reductase I: fabI.

## Citrate cycle (TCA cycle, Krebs cycle) (module M00009, complete in this genome)
1. Acetyl-CoA + Oxaloacetate <=> Citrate. Citrate + CoA <=> Acetyl-CoA + H2O + Oxaloacetate (R00351, EC 2.3.3.1, 2.3.3.5). Catalysed by citrate synthase: gltA (PJU73_05820); 2-methylcitrate synthase: prpC (PJU73_00670).
2. Citrate <=> Isocitrate. Citrate <=> cis-Aconitate + H2O (R01325, EC 4.2.1.3). Catalysed by aconitate hydratase 2 / 2-methylisocitrate dehydratase: acnB (PJU73_04940). Then: Isocitrate <=> cis-Aconitate + H2O (R01900, EC 4.2.1.3). Catalysed by aconitate hydratase 2 / 2-methylisocitrate dehydratase: acnB. Alternatively: Citrate <=> Isocitrate (R01324, EC 4.2.1.3). Catalysed by aconitate hydratase 2 / 2-methylisocitrate dehydratase: acnB.
3. Isocitrate <=> 2-Oxoglutarate. Isocitrate + NADP+ <=> Oxalosuccinate + NADPH + H+ (R01899, EC 1.1.1.42). Catalysed by isocitrate dehydrogenase: PJU73_05990. Then: Oxalosuccinate <=> 2-Oxoglutarate + CO2 (R00268, EC 1.1.1.42). Catalysed by isocitrate dehydrogenase: PJU73_05990. Alternatively: Isocitrate + NADP+ <=> 2-Oxoglutarate + CO2 + NADPH + H+ (R00267, EC 1.1.1.42). Catalysed by isocitrate dehydrogenase: PJU73_05990.
4. 2-Oxoglutarate + Enzyme N6-(lipoyl)lysine => [Dihydrolipoyllysine-residue succinyltransferase] S-succinyldihydrolipoyllysine. 2-Oxoglutarate + Thiamin diphosphate <=> 3-Carboxy-1-hydroxypropyl-ThPP + CO2 (R00621, EC 1.2.4.2). Catalysed by 2-oxoglutarate dehydrogenase E1 component: PJU73_05815. Then: 3-Carboxy-1-hydroxypropyl-ThPP + Enzyme N6-(lipoyl)lysine <=> [Dihydrolipoyllysine-residue succinyltransferase] S-succinyldihydrolipoyllysine + Thiamin diphosphate (R03316, EC 1.2.4.2). Catalysed by 2-oxoglutarate dehydrogenase E1 component: PJU73_05815. Alternatively: 2-Oxoglutarate + Enzyme N6-(lipoyl)lysine <=> [Dihydrolipoyllysine-residue succinyltransferase] S-succinyldihydrolipoyllysine + CO2 (R01700, EC 1.2.4.2). Catalysed by 2-oxoglutarate dehydrogenase E1 component: PJU73_05815.
5. [Dihydrolipoyllysine-residue succinyltransferase] S-succinyldihydrolipoyllysine => Succinyl-CoA + Enzyme N6-(dihydrolipoyl)lysine. Succinyl-CoA + Enzyme N6-(dihydrolipoyl)lysine <=> CoA + [Dihydrolipoyllysine-residue succinyltransferase] S-succinyldihydrolipoyllysine (R02570, EC 2.3.1.61). Catalysed by 2-oxoglutarate dehydrogenase E2 component (dihydrolipoamide succinyltransferase): odhB (PJU73_05810).
6. Enzyme N6-(dihydrolipoyl)lysine <=> Enzyme N6-(lipoyl)lysine. Enzyme N6-(dihydrolipoyl)lysine + NAD+ <=> Enzyme N6-(lipoyl)lysine + NADH + H+ (R07618, EC 1.8.1.4). Catalysed by dihydrolipoyl dehydrogenase: lpdA (PJU73_03300), PJU73_04865, lpdA (PJU73_05805).
7. Succinyl-CoA <=> Succinate. Succinyl-CoA + Acetate <=> Acetyl-CoA + Succinate (R10343, EC 2.8.3.18). Catalysed by succinyl-CoA:acetate CoA-transferase: PJU73_05680.
8. Succinate <=> Fumarate. Quinone + Succinate <=> Hydroquinone + Fumarate (R02164, EC 1.3.5.1). Catalysed by succinate dehydrogenase flavoprotein subunit: sdhA (PJU73_05835); succinate dehydrogenase iron-sulfur subunit: PJU73_05830; succinate dehydrogenase cytochrome b subunit: sdhC (PJU73_05845); succinate dehydrogenase membrane anchor subunit: sdhD (PJU73_05840).
9. Fumarate <=> (S)-Malate. (S)-Malate <=> Fumarate + H2O (R01082, EC 4.2.1.2). Catalysed by fumarate hydratase, class I: PJU73_04720.
10. (S)-Malate <=> Oxaloacetate. (S)-Malate + NAD+ <=> Oxaloacetate + NADH + H+ (R00342, EC 1.1.1.37). Catalysed by malate dehydrogenase: PJU73_01585. Alternatively: (S)-Malate + Quinone <=> Oxaloacetate + Hydroquinone (R00361, EC 1.1.5.4). Catalysed by malate dehydrogenase (quinone): PJU73_07700.

## Tetrahydrofolate biosynthesis, GTP => THF (module M00126, complete in this genome)
1. GTP <=> Formamidopyrimidine nucleoside triphosphate. GTP + H2O <=> Formamidopyrimidine nucleoside triphosphate (R00428, EC 3.5.4.16). Catalysed by GTP cyclohydrolase IB: folE2 (PJU73_02380).
2. Formamidopyrimidine nucleoside triphosphate <=> 2,5-Diaminopyrimidine nucleoside triphosphate. Formamidopyrimidine nucleoside triphosphate + H2O <=> 2,5-Diaminopyrimidine nucleoside triphosphate + Formate (R05046, EC 3.5.4.16). Catalysed by GTP cyclohydrolase IB: folE2.
3. 2,5-Diaminopyrimidine nucleoside triphosphate <=> 2,5-Diamino-6-(5'-triphosphoryl-3',4'-trihydroxy-2'-oxopentyl)-amino-4-oxopyrimidine (R05048, EC 3.5.4.16). Catalysed by GTP cyclohydrolase IB: folE2.
4. 2,5-Diamino-6-(5'-triphosphoryl-3',4'-trihydroxy-2'-oxopentyl)-amino-4-oxopyrimidine <=> 7,8-Dihydroneopterin 3'-triphosphate. 7,8-Dihydroneopterin 3'-triphosphate + H2O <=> 2,5-Diamino-6-(5'-triphosphoryl-3',4'-trihydroxy-2'-oxopentyl)-amino-4-oxopyrimidine (R04639, EC 3.5.4.16). Catalysed by GTP cyclohydrolase IB: folE2.
5. 7,8-Dihydroneopterin 3'-triphosphate <=> Dihydroneopterin phosphate. 7,8-Dihydroneopterin 3'-triphosphate + H2O <=> Dihydroneopterin phosphate + Diphosphate (R04638, EC 3.6.1.67). Catalysed by dihydroneopterin triphosphate diphosphatase: nudB (PJU73_04695).
6. Dihydroneopterin phosphate <=> 7,8-Dihydroneopterin. Reaction R04621. No gene is listed for this step.
7. 7,8-Dihydroneopterin <=> 6-(Hydroxymethyl)-7,8-dihydropterin. 7,8-Dihydroneopterin <=> Glycolaldehyde + 6-(Hydroxymethyl)-7,8-dihydropterin (R03504, EC 4.1.2.25). Catalysed by 7,8-dihydroneopterin aldolase/epimerase/oxygenase: folB (PJU73_03515).
8. 6-(Hydroxymethyl)-7,8-dihydropterin <=> 6-Hydroxymethyl-7,8-dihydropterin diphosphate. ATP + 6-(Hydroxymethyl)-7,8-dihydropterin <=> AMP + 6-Hydroxymethyl-7,8-dihydropterin diphosphate (R03503, EC 2.7.6.3). Catalysed by 2-amino-4-hydroxy-6-hydroxymethyldihydropteridine diphosphokinase: folK (PJU73_04510).
9. From the product of step 7: 6-(Hydroxymethyl)-7,8-dihydropterin <=> Dihydropteroate. 6-(Hydroxymethyl)-7,8-dihydropterin + 4-Aminobenzoate <=> Dihydropteroate + H2O (R03066, EC 2.5.1.15). Catalysed by dihydropteroate synthase: folP (PJU73_01255).
10. From the product of step 8: 6-Hydroxymethyl-7,8-dihydropterin diphosphate <=> Dihydropteroate. 6-Hydroxymethyl-7,8-dihydropterin diphosphate + 4-Aminobenzoate <=> Diphosphate + Dihydropteroate (R03067, EC 2.5.1.15). Catalysed by dihydropteroate synthase: folP.
11. Dihydropteroate <=> Dihydrofolate. ATP + Dihydropteroate + L-Glutamate <=> ADP + Orthophosphate + Dihydrofolate (R02237, EC 6.3.2.12, 6.3.2.17). Catalysed by dihydrofolate synthase / folylpolyglutamate synthase: folC (PJU73_05375).
12. Dihydrofolate <=> Tetrahydrofolate. Tetrahydrofolate + NAD+ <=> Dihydrofolate + NADH + H+ (R00936, EC 1.5.1.3). Catalysed by dihydrofolate reductase: PJU73_08430. Alternatively: Tetrahydrofolate + NADP+ <=> Dihydrofolate + NADPH + H+ (R00939, EC 1.5.1.3). Catalysed by dihydrofolate reductase: PJU73_08430.

## Pentose phosphate pathway (Pentose phosphate cycle) (module M00004, complete in this genome)
1. beta-D-Glucose 6-phosphate <=> D-Glucono-1,5-lactone 6-phosphate. beta-D-Glucose 6-phosphate + NADP+ <=> D-Glucono-1,5-lactone 6-phosphate + NADPH + H+ (R02736, EC 1.1.1.363, 1.1.1.49). Catalysed by glucose-6-phosphate 1-dehydrogenase: zwf (PJU73_05100). Alternatively: beta-D-Glucose 6-phosphate + NAD+ <=> D-Glucono-1,5-lactone 6-phosphate + NADH + H+ (R10907, EC 1.1.1.363). Catalysed by glucose-6-phosphate 1-dehydrogenase: zwf.
2. D-Glucono-1,5-lactone 6-phosphate <=> 6-Phospho-D-gluconate. D-Glucono-1,5-lactone 6-phosphate + H2O <=> 6-Phospho-D-gluconate (R02035, EC 3.1.1.31). Catalysed by 6-phosphogluconolactonase: pgl (PJU73_05095).
3. 6-Phospho-D-gluconate <=> D-Ribulose 5-phosphate. 6-Phospho-D-gluconate + NADP+ <=> D-Ribulose 5-phosphate + CO2 + NADPH + H+ (R01528, EC 1.1.1.44). Catalysed by 6-phosphogluconate dehydrogenase: gnd (PJU73_08190). Alternatively: 6-Phospho-D-gluconate + NAD+ <=> D-Ribulose 5-phosphate + CO2 + NADH + H+ (R10221, EC 1.1.1.343). Catalysed by 6-phosphogluconate dehydrogenase: gnd.
4. D-Ribulose 5-phosphate <=> D-Xylulose 5-phosphate (R01529, EC 5.1.3.1). Catalysed by ribulose-phosphate 3-epimerase: rpe (PJU73_03955).
5. From the product of step 3: D-Ribulose 5-phosphate <=> D-Ribose 5-phosphate. D-Ribose 5-phosphate <=> D-Ribulose 5-phosphate (R01056, EC 5.3.1.6). Catalysed by ribose 5-phosphate isomerase A: rpiA (PJU73_03655).
6. D-Ribose 5-phosphate + D-Xylulose 5-phosphate <=> Sedoheptulose 7-phosphate + D-Glyceraldehyde 3-phosphate. Sedoheptulose 7-phosphate + D-Glyceraldehyde 3-phosphate <=> D-Ribose 5-phosphate + D-Xylulose 5-phosphate (R01641, EC 2.2.1.1). Catalysed by transketolase: tkt (PJU73_02770).
7. Sedoheptulose 7-phosphate + D-Glyceraldehyde 3-phosphate <=> D-Erythrose 4-phosphate + D-Fructose 6-phosphate (R08575, EC 2.2.1.2). Catalysed by transaldolase: tal (PJU73_06510).
8. D-Erythrose 4-phosphate + D-Xylulose 5-phosphate <=> D-Fructose 6-phosphate + D-Glyceraldehyde 3-phosphate. D-Fructose 6-phosphate + D-Glyceraldehyde 3-phosphate <=> D-Erythrose 4-phosphate + D-Xylulose 5-phosphate (R01067, EC 2.2.1.1). Catalysed by transketolase: tkt.
9. D-Fructose 6-phosphate <=> alpha-D-Glucose 6-phosphate. alpha-D-Glucose 6-phosphate <=> D-Fructose 6-phosphate (R13199, EC 5.3.1.9). Catalysed by glucose-6-phosphate isomerase: pgi (PJU73_09410).
10. alpha-D-Glucose 6-phosphate <=> beta-D-Glucose 6-phosphate (R02739, EC 5.3.1.9). Catalysed by glucose-6-phosphate isomerase: pgi.

## Valine/isoleucine biosynthesis, pyruvate => valine / 2-oxobutanoate => isoleucine (module M00019, complete in this genome)
1. Pyruvate <=> (S)-2-Acetolactate. (S)-2-Acetolactate + CO2 <=> 2 Pyruvate (R00226, EC 2.2.1.6). Catalysed by acetolactate synthase I/II/III large subunit: ilvB (PJU73_01185); acetolactate synthase I/III small subunit: ilvN (PJU73_01190).
2. (S)-2-Acetolactate <=> 3-Hydroxy-3-methyl-2-oxobutanoic acid (R05071, EC 1.1.1.86). Catalysed by ketol-acid reductoisomerase: ilvC (PJU73_01195).
3. 3-Hydroxy-3-methyl-2-oxobutanoic acid => (R)-2,3-Dihydroxy-3-methylbutanoate. (R)-2,3-Dihydroxy-3-methylbutanoate + NADP+ <=> 3-Hydroxy-3-methyl-2-oxobutanoic acid + NADPH + H+ (R04440, EC 1.1.1.86). Catalysed by ketol-acid reductoisomerase: ilvC.
* Alternative to steps 2-3: (S)-2-Acetolactate => (R)-2,3-Dihydroxy-3-methylbutanoate. (R)-2,3-Dihydroxy-3-methylbutanoate + NADP+ <=> (S)-2-Acetolactate + NADPH + H+ (R04439, EC 1.1.1.86). Catalysed by ketol-acid reductoisomerase: ilvC.
4. (R)-2,3-Dihydroxy-3-methylbutanoate <=> 3-Methyl-2-oxobutanoic acid. (R)-2,3-Dihydroxy-3-methylbutanoate <=> 3-Methyl-2-oxobutanoic acid + H2O (R04441, EC 4.2.1.9). Catalysed by dihydroxy-acid dehydratase: ilvD (PJU73_04095).
5. 3-Methyl-2-oxobutanoic acid <=> L-Valine. L-Valine + 2-Oxoglutarate <=> 3-Methyl-2-oxobutanoic acid + L-Glutamate (R01214, EC 2.6.1.42). Catalysed by branched-chain amino acid aminotransferase: ilvE (PJU73_00625).
6. New starting compound: 2-Oxobutanoate <=> (S)-2-Aceto-2-hydroxybutanoate. Pyruvate + 2-Oxobutanoate <=> (S)-2-Aceto-2-hydroxybutanoate + CO2 (R08648, EC 2.2.1.6). Catalysed by acetolactate synthase I/II/III large subunit: ilvB; acetolactate synthase I/III small subunit: ilvN.
7. (S)-2-Aceto-2-hydroxybutanoate <=> (R)-3-Hydroxy-3-methyl-2-oxopentanoate (R05069, EC 1.1.1.86). Catalysed by ketol-acid reductoisomerase: ilvC.
8. (R)-3-Hydroxy-3-methyl-2-oxopentanoate => (R)-2,3-Dihydroxy-3-methylpentanoate. (R)-2,3-Dihydroxy-3-methylpentanoate + NADP+ <=> (R)-3-Hydroxy-3-methyl-2-oxopentanoate + NADPH + H+ (R05068, EC 1.1.1.86). Catalysed by ketol-acid reductoisomerase: ilvC.
9. (R)-2,3-Dihydroxy-3-methylpentanoate <=> (S)-3-Methyl-2-oxopentanoic acid. (R)-2,3-Dihydroxy-3-methylpentanoate <=> (S)-3-Methyl-2-oxopentanoic acid + H2O (R05070, EC 4.2.1.9). Catalysed by dihydroxy-acid dehydratase: ilvD.
10. (S)-3-Methyl-2-oxopentanoic acid <=> L-Isoleucine. L-Isoleucine + 2-Oxoglutarate <=> (S)-3-Methyl-2-oxopentanoic acid + L-Glutamate (R02199, EC 2.6.1.42). Catalysed by branched-chain amino acid aminotransferase: ilvE.

## De novo purine biosynthesis, PRPP + glutamine => IMP (module M00048, complete in this genome)
1. 5-Phospho-alpha-D-ribose 1-diphosphate + L-Glutamine <=> 5-Phosphoribosylamine. 5-Phosphoribosylamine + Diphosphate + L-Glutamate <=> L-Glutamine + 5-Phospho-alpha-D-ribose 1-diphosphate + H2O (R01072, EC 2.4.2.14). Catalysed by amidophosphoribosyltransferase: purF (PJU73_05360).
2. 5-Phosphoribosylamine <=> 5'-Phosphoribosylglycinamide. ATP + 5-Phosphoribosylamine + Glycine <=> ADP + Orthophosphate + 5'-Phosphoribosylglycinamide (R04144, EC 6.3.4.13). Catalysed by phosphoribosylamine---glycine ligase: purD (PJU73_08105).
3. 5'-Phosphoribosylglycinamide <=> 5'-Phosphoribosyl-N-formylglycinamide. 10-Formyltetrahydrofolate + 5'-Phosphoribosylglycinamide <=> Tetrahydrofolate + 5'-Phosphoribosyl-N-formylglycinamide (R04325, EC 2.1.2.2). Catalysed by phosphoribosylglycinamide formyltransferase 1: purN (PJU73_05075).
4. 5'-Phosphoribosyl-N-formylglycinamide <=> 2-(Formamido)-N1-(5'-phosphoribosyl)acetamidine. ATP + 5'-Phosphoribosyl-N-formylglycinamide + L-Glutamine + H2O <=> ADP + Orthophosphate + 2-(Formamido)-N1-(5'-phosphoribosyl)acetamidine + L-Glutamate (R04463, EC 6.3.5.3). Catalysed by phosphoribosylformylglycinamidine synthase: purL (PJU73_05135).
5. 2-(Formamido)-N1-(5'-phosphoribosyl)acetamidine <=> Aminoimidazole ribotide. ATP + 2-(Formamido)-N1-(5'-phosphoribosyl)acetamidine <=> ADP + Orthophosphate + Aminoimidazole ribotide (R04208, EC 6.3.3.1). Catalysed by phosphoribosylformylglycinamidine cyclo-ligase: purM (PJU73_01670).
6. Aminoimidazole ribotide <=> 5-Carboxyamino-1-(5-phospho-D-ribosyl)imidazole. ATP + Aminoimidazole ribotide + HCO3- <=> ADP + Orthophosphate + 5-Carboxyamino-1-(5-phospho-D-ribosyl)imidazole (R07404, EC 6.3.4.18). Catalysed by 5-(carboxyamino)imidazole ribonucleotide synthase: PJU73_03255.
7. 5-Carboxyamino-1-(5-phospho-D-ribosyl)imidazole <=> 1-(5-Phospho-D-ribosyl)-5-amino-4-imidazolecarboxylate (R07405, EC 5.4.99.18). Catalysed by 5-(carboxyamino)imidazole ribonucleotide mutase: purE (PJU73_01675).
8. 1-(5-Phospho-D-ribosyl)-5-amino-4-imidazolecarboxylate <=> 1-(5'-Phosphoribosyl)-5-amino-4-(N-succinocarboxamide)-imidazole. ATP + 1-(5-Phospho-D-ribosyl)-5-amino-4-imidazolecarboxylate + L-Aspartate <=> ADP + Orthophosphate + 1-(5'-Phosphoribosyl)-5-amino-4-(N-succinocarboxamide)-imidazole (R04591, EC 6.3.2.6). Catalysed by phosphoribosylaminoimidazole-succinocarboxamide synthase: PJU73_01490.
9. 1-(5'-Phosphoribosyl)-5-amino-4-(N-succinocarboxamide)-imidazole <=> 1-(5'-Phosphoribosyl)-5-amino-4-imidazolecarboxamide. 1-(5'-Phosphoribosyl)-5-amino-4-(N-succinocarboxamide)-imidazole <=> Fumarate + 1-(5'-Phosphoribosyl)-5-amino-4-imidazolecarboxamide (R04559, EC 4.3.2.2). Catalysed by adenylosuccinate lyase: purB (PJU73_07915).
10. 1-(5'-Phosphoribosyl)-5-amino-4-imidazolecarboxamide <=> 1-(5'-Phosphoribosyl)-5-formamido-4-imidazolecarboxamide. 10-Formyltetrahydrofolate + 1-(5'-Phosphoribosyl)-5-amino-4-imidazolecarboxamide <=> Tetrahydrofolate + 1-(5'-Phosphoribosyl)-5-formamido-4-imidazolecarboxamide (R04560, EC 2.1.2.3). Catalysed by phosphoribosylaminoimidazolecarboxamide formyltransferase / IMP cyclohydrolase: purH (PJU73_00720).
11. 1-(5'-Phosphoribosyl)-5-formamido-4-imidazolecarboxamide <=> IMP. IMP + H2O <=> 1-(5'-Phosphoribosyl)-5-formamido-4-imidazolecarboxamide (R01127, EC 3.5.4.10). Catalysed by phosphoribosylaminoimidazolecarboxamide formyltransferase / IMP cyclohydrolase: purH.

## Lysine biosynthesis, succinyl-DAP pathway, aspartate => lysine (module M00016, complete in this genome)
1. L-Aspartate <=> 4-Phospho-L-aspartate. ATP + L-Aspartate <=> ADP + 4-Phospho-L-aspartate (R00480, EC 2.7.2.4). Catalysed by aspartate kinase: PJU73_05310.
2. 4-Phospho-L-aspartate <=> L-Aspartate 4-semialdehyde. L-Aspartate 4-semialdehyde + Orthophosphate + NADP+ <=> 4-Phospho-L-aspartate + NADPH + H+ (R02291, EC 1.2.1.11). Catalysed by aspartate-semialdehyde dehydrogenase: asd (PJU73_06475).
3. L-Aspartate 4-semialdehyde <=> (2S,4S)-4-Hydroxy-2,3,4,5-tetrahydrodipicolinate. L-Aspartate 4-semialdehyde + Pyruvate <=> (2S,4S)-4-Hydroxy-2,3,4,5-tetrahydrodipicolinate + H2O (R10147, EC 4.3.3.7). Catalysed by 4-hydroxy-tetrahydrodipicolinate synthase: dapA (PJU73_00915), dapA (PJU73_03210).
4. (2S,4S)-4-Hydroxy-2,3,4,5-tetrahydrodipicolinate <=> 2,3,4,5-Tetrahydrodipicolinate. 2,3,4,5-Tetrahydrodipicolinate + NAD+ + H2O <=> (2S,4S)-4-Hydroxy-2,3,4,5-tetrahydrodipicolinate + NADH + H+ (R04198, EC 1.17.1.8). Catalysed by 4-hydroxy-tetrahydrodipicolinate reductase: dapB (PJU73_09175). Alternatively: 2,3,4,5-Tetrahydrodipicolinate + NADP+ + H2O <=> (2S,4S)-4-Hydroxy-2,3,4,5-tetrahydrodipicolinate + NADPH + H+ (R04199, EC 1.17.1.8). Catalysed by 4-hydroxy-tetrahydrodipicolinate reductase: dapB.
5. 2,3,4,5-Tetrahydrodipicolinate <=> N-Succinyl-2-L-amino-6-oxoheptanedioate. Succinyl-CoA + 2,3,4,5-Tetrahydrodipicolinate + H2O <=> CoA + N-Succinyl-2-L-amino-6-oxoheptanedioate (R04365, EC 2.3.1.117). Catalysed by 2,3,4,5-tetrahydropyridine-2,6-dicarboxylate N-succinyltransferase: dapD (PJU73_07135).
6. N-Succinyl-2-L-amino-6-oxoheptanedioate <=> N-Succinyl-LL-2,6-diaminoheptanedioate. N-Succinyl-LL-2,6-diaminoheptanedioate + 2-Oxoglutarate <=> N-Succinyl-2-L-amino-6-oxoheptanedioate + L-Glutamate (R04475, EC 2.6.1.17). Catalysed by N-succinyldiaminopimelate aminotransferase: dapC (PJU73_04515).
7. N-Succinyl-LL-2,6-diaminoheptanedioate <=> LL-2,6-Diaminoheptanedioate. N-Succinyl-LL-2,6-diaminoheptanedioate + H2O <=> Succinate + LL-2,6-Diaminoheptanedioate (R02734, EC 3.5.1.18). Catalysed by succinyl-diaminopimelate desuccinylase: dapE (PJU73_00885).
8. LL-2,6-Diaminoheptanedioate <=> meso-2,6-Diaminoheptanedioate (R02735, EC 5.1.1.7). Catalysed by diaminopimelate epimerase: dapF (PJU73_05020).
9. meso-2,6-Diaminoheptanedioate <=> L-Lysine. meso-2,6-Diaminoheptanedioate <=> L-Lysine + CO2 (R00451, EC 4.1.1.20). Catalysed by diaminopimelate decarboxylase: lysA (PJU73_00030).

## Pimeloyl-ACP biosynthesis, BioC-BioH pathway, malonyl-ACP => pimeloyl-ACP (module M00572, complete in this genome)
1. Malonyl-[acyl-carrier protein] <=> Malonyl-[acp] methyl ester. S-Adenosyl-L-methionine + Malonyl-[acyl-carrier protein] <=> S-Adenosyl-L-homocysteine + Malonyl-[acp] methyl ester (R09543, EC 2.1.1.197). Catalysed by malonyl-CoA O-methyltransferase: PJU73_08045.
2. Malonyl-[acp] methyl ester <=> 3-Ketoglutaryl-[acp] methyl ester. Malonyl-[acp] methyl ester + Malonyl-[acyl-carrier protein] <=> 3-Ketoglutaryl-[acp] methyl ester + CO2 + Acyl-carrier protein (R10115, EC 2.3.1.179, 2.3.1.41). Catalysed by 3-oxoacyl-[acyl-carrier-protein] synthase I: PJU73_02680; 3-oxoacyl-[acyl-carrier-protein] synthase II: PJU73_02695, fabF.
3. 3-Ketoglutaryl-[acp] methyl ester <=> 3-Hydroxyglutaryl-[acp] methyl ester. 3-Ketoglutaryl-[acp] methyl ester + NADPH + H+ <=> 3-Hydroxyglutaryl-[acp] methyl ester + NADP+ (R10116, EC 1.1.1.100). Catalysed by 3-oxoacyl-[acyl-carrier protein] reductase: fabG.
4. 3-Hydroxyglutaryl-[acp] methyl ester <=> Enoylglutaryl-[acp] methyl ester. 3-Hydroxyglutaryl-[acp] methyl ester <=> Enoylglutaryl-[acp] methyl ester + H2O (R10117, EC 4.2.1.59). Catalysed by 3-hydroxyacyl-[acyl-carrier-protein] dehydratase: fabZ.
5. Enoylglutaryl-[acp] methyl ester <=> Glutaryl-[acp] methyl ester. Enoylglutaryl-[acp] methyl ester + NADPH + H+ <=> Glutaryl-[acp] methyl ester + NADP+ (R10118, EC 1.3.1.10). Catalysed by enoyl-[acyl-carrier protein] reductase I: fabI.
6. Glutaryl-[acp] methyl ester <=> 3-Ketopimeloyl-[acp] methyl ester. Glutaryl-[acp] methyl ester + Malonyl-[acyl-carrier protein] <=> 3-Ketopimeloyl-[acp] methyl ester + CO2 + Acyl-carrier protein (R10119, EC 2.3.1.179, 2.3.1.41). Catalysed by 3-oxoacyl-[acyl-carrier-protein] synthase I: PJU73_02680; 3-oxoacyl-[acyl-carrier-protein] synthase II: PJU73_02695, fabF.
7. 3-Ketopimeloyl-[acp] methyl ester <=> 3-Hydroxypimeloyl-[acp] methyl ester. 3-Ketopimeloyl-[acp] methyl ester + NADPH + H+ <=> 3-Hydroxypimeloyl-[acp] methyl ester + NADP+ (R10120, EC 1.1.1.100). Catalysed by 3-oxoacyl-[acyl-carrier protein] reductase: fabG.
8. 3-Hydroxypimeloyl-[acp] methyl ester <=> Enoylpimeloyl-[acp] methyl ester. 3-Hydroxypimeloyl-[acp] methyl ester <=> Enoylpimeloyl-[acp] methyl ester + H2O (R10121, EC 4.2.1.59). Catalysed by 3-hydroxyacyl-[acyl-carrier-protein] dehydratase: fabZ.
9. Enoylpimeloyl-[acp] methyl ester <=> Pimeloyl-[acyl-carrier protein] methyl ester. Enoylpimeloyl-[acp] methyl ester + NADPH + H+ <=> Pimeloyl-[acyl-carrier protein] methyl ester + NADP+ (R10122, EC 1.3.1.10). Catalysed by enoyl-[acyl-carrier protein] reductase I: fabI.
10. Pimeloyl-[acyl-carrier protein] methyl ester <=> Pimeloyl-[acyl-carrier protein]. Pimeloyl-[acyl-carrier protein] methyl ester + H2O <=> Pimeloyl-[acyl-carrier protein] + Methanol (R09725, EC 3.1.1.85). Catalysed by pimeloyl-[acyl-carrier protein] methyl ester esterase: bioH (PJU73_08035).

## Histidine biosynthesis, PRPP => histidine (module M00026, complete in this genome)
1. 5-Phospho-alpha-D-ribose 1-diphosphate <=> 1-(5-Phospho-D-ribosyl)-ATP. 1-(5-Phospho-D-ribosyl)-ATP + Diphosphate <=> ATP + 5-Phospho-alpha-D-ribose 1-diphosphate (R01071, EC 2.4.2.17). Catalysed by ATP phosphoribosyltransferase: hisG (PJU73_01170); ATP phosphoribosyltransferase regulatory subunit: PJU73_02995.
2. 1-(5-Phospho-D-ribosyl)-ATP <=> Phosphoribosyl-AMP. 1-(5-Phospho-D-ribosyl)-ATP + H2O <=> Phosphoribosyl-AMP + Diphosphate (R04035, EC 3.6.1.31). Catalysed by phosphoribosyl-ATP pyrophosphohydrolase: PJU73_06065.
3. Phosphoribosyl-AMP <=> 5-(5-Phospho-D-ribosylaminoformimino)-1-(5-phosphoribosyl)-imidazole-4-carboxamide. Phosphoribosyl-AMP + H2O <=> 5-(5-Phospho-D-ribosylaminoformimino)-1-(5-phosphoribosyl)-imidazole-4-carboxamide (R04037, EC 3.5.4.19). Catalysed by phosphoribosyl-AMP cyclohydrolase: hisI (PJU73_06060).
4. 5-(5-Phospho-D-ribosylaminoformimino)-1-(5-phosphoribosyl)-imidazole-4-carboxamide <=> N-(5'-Phospho-D-1'-ribulosylformimino)-5-amino-1-(5''-phospho-D-ribosyl)-4-imidazolecarboxamide (R04640, EC 5.3.1.16). Catalysed by phosphoribosylformimino-5-aminoimidazole carboxamide ribotide isomerase: hisA (PJU73_06045).
5. N-(5'-Phospho-D-1'-ribulosylformimino)-5-amino-1-(5''-phospho-D-ribosyl)-4-imidazolecarboxamide <=> D-erythro-1-(Imidazol-4-yl)glycerol 3-phosphate. N-(5'-Phospho-D-1'-ribulosylformimino)-5-amino-1-(5''-phospho-D-ribosyl)-4-imidazolecarboxamide + L-Glutamine <=> D-erythro-1-(Imidazol-4-yl)glycerol 3-phosphate + 1-(5'-Phosphoribosyl)-5-amino-4-imidazolecarboxamide + L-Glutamate (R04558, EC 4.3.2.10). Catalysed by imidazole glycerol-phosphate synthase subunit HisF: hisF (PJU73_06050); imidazole glycerol-phosphate synthase subunit HisH: hisH (PJU73_06040).
6. D-erythro-1-(Imidazol-4-yl)glycerol 3-phosphate <=> 3-(Imidazol-4-yl)-2-oxopropyl phosphate. D-erythro-1-(Imidazol-4-yl)glycerol 3-phosphate <=> 3-(Imidazol-4-yl)-2-oxopropyl phosphate + H2O (R03457, EC 4.2.1.19). Catalysed by imidazoleglycerol-phosphate dehydratase: hisB (PJU73_06030).
7. 3-(Imidazol-4-yl)-2-oxopropyl phosphate <=> L-Histidinol phosphate. L-Histidinol phosphate + 2-Oxoglutarate <=> 3-(Imidazol-4-yl)-2-oxopropyl phosphate + L-Glutamate (R03243, EC 2.6.1.9). Catalysed by histidinol-phosphate aminotransferase: hisC (PJU73_06025).
8. L-Histidinol phosphate <=> L-Histidinol. Reaction R03013. No gene is listed for this step.
9. L-Histidinol <=> L-Histidinal. L-Histidinol + NAD+ <=> L-Histidinal + NADH + H+ (R03012, EC 1.1.1.23). Catalysed by histidinol dehydrogenase: hisD (PJU73_01165).
10. L-Histidinal <=> L-Histidine. L-Histidinal + H2O + NAD+ <=> L-Histidine + NADH + H+ (R01163, EC 1.1.1.23). Catalysed by histidinol dehydrogenase: hisD.

## Methylcitrate cycle (module M00982, complete in this genome)
1. Oxaloacetate + Propanoyl-CoA <=> 2-Methylcitrate. 2-Methylcitrate + CoA <=> Propanoyl-CoA + Oxaloacetate + H2O (R00931, EC 2.3.3.5). Catalysed by 2-methylcitrate synthase: prpC.
2. 2-Methylcitrate <=> 2-Methyl-trans-aconitate. 2-Methylcitrate <=> 2-Methyl-trans-aconitate + H2O (R11263, EC 4.2.1.117). Catalysed by 2-methylcitrate dehydratase (2-methyl-trans-aconitate forming): acnD (PJU73_00675).
